Threonine and Lysine Metabolism in an organism or community that the file does not name
Subsystem of NT5068 (franciscozorrilla/melanie_screen_GEMs), a genome-scale metabolic model of an organism or community that the file does not name. It holds 13 reactions and 18 genes.
The model file names no subsystems; reactions are grouped by the subsystem or pathway that their identifiers have in BiGG, VMH, KEGG or MetaCyc, so a group may be only a fragment of its pathway.

1. Aspartate kinase (ASPK), EC 2.7.2.4
   L-Aspartate + ATP <-> 4-Phospho-L-aspartate + ADP  (cytosol)
   Genes: NZ_CP019962_1_2059 or NZ_CP019962_1_2755

2. Aspartate-semialdehyde dehydrogenase (ASAD), EC 1.2.1.11
   L-Aspartate 4-semialdehyde + NADP+ + Phosphate <-> 4-Phospho-L-aspartate + H+ + NADPH  (cytosol)
   Genes: NZ_CP019962_1_2063

3. Homoserine dehydrogenase (NADPH) (HSDy), EC 1.1.1.3
   L-Homoserine + NADP+ <-> L-Aspartate 4-semialdehyde + H+ + NADPH  (cytosol)
   Genes: NZ_CP019962_1_2754

4. Dihydrodipicolinate synthase (DHDPS)
   L-Aspartate 4-semialdehyde + Pyruvate -> 2,3-Dihydrodipicolinate + H+ + 2 H2O  (cytosol)
   Genes: NZ_CP019962_1_198 or NZ_CP019962_1_2062

5. Dihydrodipicolinate reductase (NADPH) (DHDPRy), EC 1.3.1.26
   2,3-Dihydrodipicolinate + H+ + NADPH -> NADP+ + 2,3,4,5-Tetrahydrodipicolinate  (cytosol)
   Genes: NZ_CP019962_1_2061

6. Tetrahydrodipicolinate succinylase (THDPS), EC 2.3.1.117
   H2O + Succinyl-CoA + 2,3,4,5-Tetrahydrodipicolinate -> CoA + N-Succinyl-2-L-amino-6-oxoheptanedioate  (cytosol)
   Genes: NZ_CP019962_1_2060 or NZ_CP019962_1_3845

7. Succinyldiaminopimelate transaminase (SDPTA), EC 2.6.1.17
   2-Oxoglutarate + N-Succinyl-LL-2,6-diaminoheptanedioate <-> L-Glutamate + N-Succinyl-2-L-amino-6-oxoheptanedioate  (cytosol)

8. Homoserine kinase (HSK), EC 2.7.1.39
   ATP + L-Homoserine -> ADP + H+ + O-Phospho-L-homoserine  (cytosol)
   Genes: NZ_CP019962_1_2752

9. Threonine synthase (THRS), EC 4.2.3.1
   H2O + O-Phospho-L-homoserine -> Phosphate + L-Threonine  (cytosol)
   Genes: NZ_CP019962_1_2753

10. Succinyl-diaminopimelate desuccinylase (SDPDS), EC 3.5.1.18
   H2O + N-Succinyl-LL-2,6-diaminoheptanedioate -> LL-2,6-Diaminoheptanedioate + Succinate  (cytosol)
   Genes: NZ_CP019962_1_1401 or NZ_CP019962_1_2110 or NZ_CP019962_1_3170 or NZ_CP019962_1_921

11. Diaminopimelate epimerase (DAPE), EC 5.1.1.7
   LL-2,6-Diaminoheptanedioate <-> Meso-2,6-Diaminoheptanedioate  (cytosol)
   Genes: NZ_CP019962_1_1987

12. Diaminopimelate decarboxylase (DAPDC), EC 4.1.1.20
   Meso-2,6-Diaminoheptanedioate + H+ -> CO2 + L-Lysine  (cytosol)
   Genes: NZ_CP019962_1_3804

13. Lysine decarboxylase (LYSDC), EC 4.1.1.18
   H+ + L-Lysine -> 1,5-Diaminopentane + CO2  (cytosol)
   Genes: NZ_CP019962_1_607